Glyoxylate and dicarboxylate metabolism in an organism or community that the file does not name
Subsystem of model_thermotolerans_curado (saranicolesousa/S4WC), a genome-scale metabolic model of an organism or community that the file does not name. It holds 5 reactions and 4 genes.
The model file names no subsystems; reactions are grouped by the subsystem or pathway that their identifiers have in BiGG, VMH, KEGG or MetaCyc, so a group may be only a fragment of its pathway.

- 2 hydrogen peroxide -> 2 H2O + dioxygen in the cytosol. hydrogen-peroxide:hydrogen-peroxide oxidoreductase (1.11.1.6|1.11.1.21), encoded by XP_002554726.1.
- 2 hydrogen peroxide -> 2 H2O + dioxygen in the peroxisome. hydrogen-peroxide:hydrogen-peroxide oxidoreductase (1.11.1.6|1.11.1.21), encoded by XP_002554726.1.
- formate + NAD(1-) -> CO2 + NADH(2-) in the cytosol. formate:NAD+ oxidoreductase (1.2.1.2|1.17.1.9), encoded by XP_002555830.1 or XP_002556316.1.
- glycine zwitterion + NAD(1-) + (6S)-5,6,7,8-tetrahydrofolate <-> CO2 + (6R)-5,10-methylenetetrahydrofolate(2-) + NADH(2-) + ammonium in the cytosol. glycine cleavage system (1.4.4.2|1.8.1.4|2.1.2.10), encoded by XP_002555830.1 or XP_002556316.1.
- isocitric acid -> glyoxylate + succinate(2-) in the cytosol. isocitrate glyoxylate-lyase (succinate-forming) (4.1.3.1), encoded by XP_002551651.1.

Genes: XP_002554726.1, XP_002555830.1, XP_002556316.1, XP_002551651.1